One subsystem of 1896981.0 (lanl/friendlyNets), a genome-scale metabolic model of Clostridium sp. 28_17: 5 reactions and 8 genes.
The model file names no subsystems; reactions are grouped by the subsystem or pathway that their identifiers have in BiGG, VMH, KEGG or MetaCyc, so a group may be only a fragment of its pathway.

1. propanoyl-CoA:formate C-propanoyltransferase, EC 2.3.1.-, 2.3.1.54
   2-Oxobutyrate + CoA <-> Formate + Propionyl-CoA  (cytosol)
   Genes: OKZ63837.1

2. propanoyl-CoA:phosphate propanoyltransferase, EC 2.3.1.-, 2.3.1.222, 2.3.1.8
   Phosphate + Propionyl-CoA <-> Propionyl phosphate + CoA  (cytosol)
   Genes: OKZ62320.1

3. Propane-1,2-diol:NAD+ oxidoreductase, EC 1.1.1.77
   1,2-Propanediol + NAD <-> L-Lactaldehyde + NADH + H+  (cytosol)
   Genes: OKZ62273.1

4. Propane-1,3-diol:NAD+ 1-oxidoreductase, EC 1.1.1.1, 1.1.1.202
   Propanal + NADH + H+ <-> Optal + NAD  (cytosol)
   Genes: OKZ61405.1

5. 2-oxobutanoate:ferredoxin 2-oxidoreductase (CoA-propanoylating), EC 1.2.7.1, 1.2.7.2
   CoA + 2-Oxobutyrate + 2 Oxidizedferredoxin -> CO2 + H+ + Propionyl-CoA + 2 Reducedferredoxin  (cytosol)
   Genes: OKZ63927.1 or OKZ63926.1 or OKZ63928.1 or OKZ63925.1

Genes: OKZ63837.1, OKZ62320.1, OKZ62273.1, OKZ61405.1, OKZ63927.1, OKZ63926.1, OKZ63928.1, OKZ63925.1

Subsystem: Propanoate metabolism